One subsystem of filtered-Reactions.tbl (DriesClose/Validation-PaRMMoSaHN), a genome-scale metabolic model of an organism or community that the file does not name: 17 reactions and 2 genes.

- H+ + NADH + Glycerone-phosphate => NAD + Glycerol-3-phosphate in the cytosol. sn-Glycerol-3-phosphate:NAD+ 2-oxidoreductase (EC 1.1.1.8), encoded by EABAIN_07195.
- H+ + NADPH + Glycerone-phosphate => NADP + Glycerol-3-phosphate in the cytosol. sn-Glycerol-3-phosphate:NADP+ 2-oxidoreductase (EC 1.1.1.94), encoded by EABAIN_07195.
- CTP + 1,2-diacyl-sn-glycerol 3-phosphate <=> PPi + H+ + CDP-diacylglycerol in the cytosol. CTP:phosphatidate cytidyltransferase (EC 2.7.7.41), encoded by EABAIN_11735.
- CTP + 1,2-didodecanoyl-sn-glycerol 3-phosphate => PPi + H+ + CDP-1,2-didodecanoylglycerol in the cytosol. CDP-diacylglycerol synthetase (n-C12:0) (EC 2.7.7.41), encoded by EABAIN_11735.
- CTP + 1,2-ditetradecanoyl-sn-glycerol 3-phosphate => PPi + H+ + CDP-1,2-ditetradecanoylglycerol in the cytosol. CDP-diacylglycerol synthetase (n-C14:0) (EC 2.7.7.41), encoded by EABAIN_11735.
- CTP + 1,2-ditetradec-7-enoyl-sn-glycerol 3-phosphate => PPi + H+ + CDP-1,2-ditetradec-7-enoylglycerol in the cytosol. CDP-diacylglycerol synthetase (n-C14:1) (EC 2.7.7.41), encoded by EABAIN_11735.
- CTP + 1,2-dihexadecanoyl-sn-glycerol 3-phosphate => PPi + H+ + CDP-1,2-dihexadecanoylglycerol in the cytosol. CDP-diacylglycerol synthetase (n-C16:0) (EC 2.7.7.41), encoded by EABAIN_11735.
- CTP + 1,2-dihexadec-9-enoyl-sn-glycerol 3-phosphate => PPi + H+ + CDP-1,2-dihexadec-9-enoylglycerol in the cytosol. CDP-diacylglycerol synthetase (n-C16:1) (EC 2.7.7.41), encoded by EABAIN_11735.
- CTP + 1,2-dioctadecanoyl-sn-glycerol 3-phosphate => PPi + H+ + CDP-1,2-dioctadecanoylglycerol in the cytosol. CDP-diacylglycerol synthetase (n-C18:0) (EC 2.7.7.41), encoded by EABAIN_11735.
- CTP + 1,2-dioctadec-11-enoyl-sn-glycerol 3-phosphate => PPi + H+ + CDP-1,2-dioctadec-11-enoylglycerol in the cytosol. CDP-diacylglycerol synthetase (n-C18:1) (EC 2.7.7.41), encoded by EABAIN_11735.
- CTP + 1,2-diisoheptadecanoyl-sn-glycerol 3-phosphate <=> PPi + H+ + CDP-1,2-diisoheptadecanoylglycerol in the cytosol. isoheptadecanoyl-phosphatidate cytidylyltransferase (EC 2.7.7.41), encoded by EABAIN_11735.
- CTP + 1,2-dianteisoheptadecanoyl-sn-glycerol 3-phosphate <=> PPi + H+ + CDP-1,2-dianteisoheptadecanoylglycerol in the cytosol. anteisoheptadecanoyl-phosphatidate cytidylyltransferase (EC 2.7.7.41), encoded by EABAIN_11735.
- CTP + 1,2-diisotetradecanoyl-sn-glycerol 3-phosphate <=> PPi + H+ + CDP-1,2-diisotetradecanoylglycerol in the cytosol. isotetradecanoyl-phosphatidate cytidylyltransferase (EC 2.7.7.41), encoded by EABAIN_11735.
- CTP + 1,2-diisopentadecanoyl-sn-glycerol 3-phosphate <=> PPi + H+ + CDP-1,2-diisopentadecanoylglycerol in the cytosol. isopentadecanoyl-phosphatidate cytidylyltransferase (EC 2.7.7.41), encoded by EABAIN_11735.
- CTP + 1,2-dianteisopentadecanoyl-sn-glycerol 3-phosphate <=> PPi + H+ + CDP-1,2-dianteisopentadecanoylglycerol in the cytosol. anteisopentadecanoyl-phosphatidate cytidylyltransferase (EC 2.7.7.41), encoded by EABAIN_11735.
- CTP + 1,2-diisohexadecanoyl-sn-glycerol 3-phosphate <=> PPi + H+ + CDP-1,2-diisohexadecanoylglycerol in the cytosol. isohexadecanoyl-phosphatidate cytidylyltransferase (EC 2.7.7.41), encoded by EABAIN_11735.
- CTP + 2-O-(3’-hydroxy)geranyl-3-O-geranyl-sn-glycerol => PPi + CDP-2-O-(3’-hydroxy)geranyl-3-O-geranyl-sn-glycerol in the cytosol. CDP-2-O-(3'-hydroxy)geranyl-3-O-geranyl-sn-glycerol synthase (EC 2.7.7.41), encoded by EABAIN_11735.

Subsystem: CDP-diacylglycerol biosynthesis III